gentisate degradation II in Phenylobacterium zucineum
Subsystem of Phenylobacterium-zucineum (paromita98/RECONSTRUCTION-OF-GENOME-SCALE-METABOLIC-MODEL), a genome-scale metabolic model of Phenylobacterium zucineum. It holds 3 reactions and 1 gene.

reaction | equation | compartment | EC | gene rule | PMID
(R)-Malate:NAD+ oxidoreductase (decarboxylating) | NAD + D-Malate → CO2 + Pyruvate + NADH | cytosol | 1.1.1.83 | - | -
(R)-Malate hydro-lyase | D-Malate ⇌ H2O + Maleate | cytosol | 4.2.1.31 | NC_011144_1_97747_97103 | -
Gentisate:oxygen 1,2-oxidoreductase (decyclizing) | O2 + Gentisate → H+ + Maleylpyruvate | cytosol | 1.13.11.4 | - | -